One subsystem of iRC1080_updated (Total-RD/BioModTool), a genome-scale metabolic model of an organism or community that the file does not name: 17 reactions and 12 genes.

- ATP + NAD+ => ADP + H+ + NADP+ in the cytosol. ATP:NAD+ 2'-phosphotransferase, encoded by CRv4_Au5.s12.g4274.t1 or CRv4_Au5.s7.g13893.t1.
- ATP + H+ + Nicotinate D-ribonucleotide <=> Deamino-NAD+ + Diphosphate in the nucleus. ATP:nicotinamide-nucleotide adenylyltransferase, nucleus, encoded by CRv4_Au5.s14.g5596.t1.
- ATP + 2 H+ + NMN <=> NAD+ + Diphosphate in the nucleus. ATP:nicotinamide-nucleotide adenylyltransferase, nucleus (EC 2.7.7.1, 2.7.7.18), encoded by CRv4_Au5.s14.g5596.t1.
- ATP + Deamino-NAD+ + L-Glutamine + H2O => AMP + L-Glutamate + 2 H+ + NAD+ + Diphosphate in the chloroplast. deamido-NAD+:L-glutamine amido-ligase (AMP-forming), chloroplast (EC 6.3.5.1), encoded by CRv4_Au5.s10.g351.t1.
- NAD+ + Phosphate => H2O + NADP+ in the cytosol. NADP+ 2'-phosphohydrolase, no gene assigned.
- NAD+ + NADPH <=> NADH + NADP+ in the mitochondria. NADPH:NAD+ oxidoreductase (EC 1.6.1.1, 1.6.1.2, 1.6.1.3), encoded by CRv4_Au5.s1.g2057.t1.
- H2O + NAD+ => AMP + 3 H+ + NMN in the cytosol. NAD+ phosphohydrolase (EC 3.6.1.22, 3.6.1.9), encoded by CRv4_Au5.s3.g10835.t1.
- ATP + 2 H+ + NMN <=> NAD+ + Diphosphate in the cytosol. ATP:nicotinamide-nucleotide adenylyltransferase (EC 2.7.7.1, 2.7.7.18), encoded by CRv4_Au5.s14.g5596.t1.
- NMN + Diphosphate <=> Nicotinamide + 5-Phospho-alpha-D-ribose 1-diphosphate in the cytosol. nicotinamide phosphoribosyltransferase (EC 2.4.2.12), encoded by CRv4_Au5.s3.g10923.t1.
- H2O + Nicotinamide => Nicotinate + Ammonium in the cytosol. nicotinamide amidohydrolase, encoded by CRv4_Au5.s10.g610.t1 or CRv4_Au5.s2.g8432.t1.
- H2O + NMN => Phosphate + N-Ribosylnicotinamide in the cytosol. nicotinamide ribonucleotide phosphohydrolase, encoded by CRv4_Au5.s3.g10755.t1 or CRv4_Au5.s3.g10757.t1 or CRv4_Au5.s3.g10758.t1.
- ATP + H+ + Nicotinate D-ribonucleotide <=> Deamino-NAD+ + Diphosphate in the cytosol. ATP:nicotinamide-nucleotide adenylyltransferase, encoded by CRv4_Au5.s14.g5596.t1.
- ATP + Deamino-NAD+ + L-Glutamine + H2O => AMP + L-Glutamate + H+ + NAD+ + Diphosphate in the cytosol. deamido-NAD+:L-glutamine amido-ligase (AMP-forming), encoded by CRv4_Au5.s10.g351.t1.
- Deamino-NAD+ + H2O => AMP + 2 H+ + Nicotinate D-ribonucleotide in the cytosol. deamino-NAD+ nucleotidohydrolase, encoded by CRv4_Au5.s3.g10835.t1.
- H2O + Nicotinate D-ribonucleotide <=> Nicotinate D-ribonucleoside + Phosphate in the cytosol. nicotinate D-ribonucleotide phosphohydrolase, encoded by CRv4_Au5.s3.g10755.t1 or CRv4_Au5.s3.g10757.t1 or CRv4_Au5.s3.g10758.t1.
- ATP + Nicotinate D-ribonucleoside => ADP + H+ + Nicotinate D-ribonucleotide in the cytosol. nicotinate D-ribonucleotide synthase (ATP), no gene assigned.
- ATP + Deamino-NAD+ + Ammonium => AMP + H+ + NAD+ + Diphosphate in the cytosol. deamido-NAD+:ammonia ligase (AMP-forming) (EC 6.3.1.5, 6.3.5.1), encoded by CRv4_Au5.s10.g351.t1.

Subsystem: Nicotinate and nicotinamide metabolism